One subsystem of ecModel_batch (SysBioChalmers/EnzymeConstrained_humanModels), a genome-scale metabolic model of Homo sapiens: 77 reactions and 65 genes.
The model file names no subsystems; reactions are grouped by the subsystem or pathway that their identifiers have in BiGG, VMH, KEGG or MetaCyc, so a group may be only a fragment of its pathway.

- glyceraldehyde + H+ + NADPH -> pmet_HMR_0453 in the cytosol. (arm), encoded by AKR1B1 or AKR1A1 or ADH6 or ADH1A or ADH7 or ADH1B or ADH5 or AKR1B10 or ADH1C.
- glyceraldehyde + H2O + NAD+ -> pmet_HMR_0456 in the cytosol. (arm), encoded by ALDH3A2 or ALDH2 or ALDH1B1 or ALDH9A1 or ALDH7A1.
- glycerol + NADP+ -> pmet_HMR_0458 in the mitochondria. (arm), encoded by AKR1B1 or AKR1A1 or ADH6 or ADH1A or ADH7 or ADH1B or ADH5 or AKR1B10 or ADH1C.
- glyceraldehyde + H2O + NAD+ -> pmet_HMR_0459 in the mitochondria. (arm), encoded by ALDH3A2 or ALDH2 or ALDH1B1 or ALDH9A1 or ALDH7A1.
- lauroyl-CoA + sn-glycerol-3-phosphate -> pmet_HMR_0486 in the cytosol. (arm), encoded by GPAM or GPAT3 or GPAT4 or GPAT2.
- sn-glycerol-3-phosphate + tridecanoyl-CoA -> pmet_HMR_0487 in the cytosol. (arm), encoded by GPAM or GPAT3 or GPAT4 or GPAT2.
- myristoyl-CoA + sn-glycerol-3-phosphate -> pmet_HMR_0488 in the cytosol. (arm), encoded by GPAM or GPAT3 or GPAT4 or GPAT2.
- (9E)-tetradecenoyl-CoA + sn-glycerol-3-phosphate -> pmet_HMR_0489 in the cytosol. (arm), encoded by GPAM or GPAT3 or GPAT4 or GPAT2.
- (7Z)-tetradecenoyl-CoA + sn-glycerol-3-phosphate -> pmet_HMR_0490 in the cytosol. (arm), encoded by GPAM or GPAT3 or GPAT4 or GPAT2.
- 5-tetradecenoyl-CoA + sn-glycerol-3-phosphate -> pmet_HMR_0491 in the cytosol. (arm), encoded by GPAM or GPAT3 or GPAT4 or GPAT2.
- pentadecanoyl-CoA + sn-glycerol-3-phosphate -> pmet_HMR_0492 in the cytosol. (arm), encoded by GPAM or GPAT3 or GPAT4 or GPAT2.
- palmitoyl-CoA + sn-glycerol-3-phosphate -> pmet_HMR_0493 in the cytosol. (arm), encoded by GPAM or GPAT3 or GPAT4 or GPAT2.
- palmitoleoyl-CoA + sn-glycerol-3-phosphate -> pmet_HMR_0494 in the cytosol. (arm), encoded by GPAM or GPAT3 or GPAT4 or GPAT2.
- 7-hexadecenoyl-CoA + sn-glycerol-3-phosphate -> pmet_HMR_0495 in the cytosol. (arm), encoded by GPAM or GPAT3 or GPAT4 or GPAT2.
- heptadecanoyl-CoA + sn-glycerol-3-phosphate -> pmet_HMR_0496 in the cytosol. (arm), encoded by GPAM or GPAT3 or GPAT4 or GPAT2.
- (10Z)-heptadecenoyl-CoA + sn-glycerol-3-phosphate -> pmet_HMR_0497 in the cytosol. (arm), encoded by GPAM or GPAT3 or GPAT4 or GPAT2.
- 9-heptadecenoyl-CoA + sn-glycerol-3-phosphate -> pmet_HMR_0498 in the cytosol. (arm), encoded by GPAM or GPAT3 or GPAT4 or GPAT2.
- sn-glycerol-3-phosphate + stearoyl-CoA -> pmet_HMR_0499 in the cytosol. (arm), encoded by GPAM or GPAT3 or GPAT4 or GPAT2.
- (13Z)-octadecenoyl-CoA + sn-glycerol-3-phosphate -> pmet_HMR_0500 in the cytosol. (arm), encoded by GPAM or GPAT3 or GPAT4 or GPAT2.
- cis-vaccenoyl-CoA + sn-glycerol-3-phosphate -> pmet_HMR_0501 in the cytosol. (arm), encoded by GPAM or GPAT3 or GPAT4 or GPAT2.
- oleoyl-CoA + sn-glycerol-3-phosphate -> pmet_HMR_0502 in the cytosol. (arm), encoded by GPAM or GPAT3 or GPAT4 or GPAT2.
- (9E)-octadecenoyl-CoA + sn-glycerol-3-phosphate -> pmet_HMR_0503 in the cytosol. (arm), encoded by GPAM or GPAT3 or GPAT4 or GPAT2.
- (7Z)-octadecenoyl-CoA + sn-glycerol-3-phosphate -> pmet_HMR_0504 in the cytosol. (arm), encoded by GPAM or GPAT3 or GPAT4 or GPAT2.
- (6Z,9Z)-octadecadienoyl-CoA + sn-glycerol-3-phosphate -> pmet_HMR_0505 in the cytosol. (arm), encoded by GPAM or GPAT3 or GPAT4 or GPAT2.
- nonadecanoyl-CoA + sn-glycerol-3-phosphate -> pmet_HMR_0506 in the cytosol. (arm), encoded by GPAM or GPAT3 or GPAT4 or GPAT2.
- eicosanoyl-CoA + sn-glycerol-3-phosphate -> pmet_HMR_0507 in the cytosol. (arm), encoded by GPAM or GPAT3 or GPAT4 or GPAT2.
- (13Z)-eicosenoyl-CoA + sn-glycerol-3-phosphate -> pmet_HMR_0508 in the cytosol. (arm), encoded by GPAM or GPAT3 or GPAT4 or GPAT2.
- (11Z)-eicosenoyl-CoA + sn-glycerol-3-phosphate -> pmet_HMR_0509 in the cytosol. (arm), encoded by GPAM or GPAT3 or GPAT4 or GPAT2.
- 9-eicosenoyl-CoA + sn-glycerol-3-phosphate -> pmet_HMR_0510 in the cytosol. (arm), encoded by GPAM or GPAT3 or GPAT4 or GPAT2.
- (8Z,11Z)-eicosadienoyl-CoA + sn-glycerol-3-phosphate -> pmet_HMR_0511 in the cytosol. (arm), encoded by GPAM or GPAT3 or GPAT4 or GPAT2.
- (5Z,8Z,11Z)-eicosatrienoyl-CoA + sn-glycerol-3-phosphate -> pmet_HMR_0512 in the cytosol. (arm), encoded by GPAM or GPAT3 or GPAT4 or GPAT2.
- heneicosanoyl-CoA + sn-glycerol-3-phosphate -> pmet_HMR_0513 in the cytosol. (arm), encoded by GPAM or GPAT3 or GPAT4 or GPAT2.
- docosanoyl-CoA + sn-glycerol-3-phosphate -> pmet_HMR_0514 in the cytosol. (arm), encoded by GPAM or GPAT3 or GPAT4 or GPAT2.
- (13Z)-docosenoyl-CoA + sn-glycerol-3-phosphate -> pmet_HMR_0515 in the cytosol. (arm), encoded by GPAM or GPAT3 or GPAT4 or GPAT2.
- (11Z)-docosenoyl-CoA + sn-glycerol-3-phosphate -> pmet_HMR_0516 in the cytosol. (arm), encoded by GPAM or GPAT3 or GPAT4 or GPAT2.
- sn-glycerol-3-phosphate + tricosanoyl-CoA -> pmet_HMR_0517 in the cytosol. (arm), encoded by GPAM or GPAT3 or GPAT4 or GPAT2.
- sn-glycerol-3-phosphate + tetracosanoyl-CoA -> pmet_HMR_0518 in the cytosol. (arm), encoded by GPAM or GPAT3 or GPAT4 or GPAT2.
- (15Z)-tetracosenoyl-CoA + sn-glycerol-3-phosphate -> pmet_HMR_0519 in the cytosol. (arm), encoded by GPAM or GPAT3 or GPAT4 or GPAT2.
- hexacosanoyl-CoA + sn-glycerol-3-phosphate -> pmet_HMR_0520 in the cytosol. (arm), encoded by GPAM or GPAT3 or GPAT4 or GPAT2.
- hexacosenoyl-CoA + sn-glycerol-3-phosphate -> pmet_HMR_0521 in the cytosol. (arm), encoded by GPAM or GPAT3 or GPAT4 or GPAT2.
- linolenoyl-CoA + sn-glycerol-3-phosphate -> pmet_HMR_0522 in the cytosol. (arm), encoded by GPAM or GPAT3 or GPAT4 or GPAT2.
- (6Z,9Z,12Z,15Z)-octadecatetraenoyl-CoA + sn-glycerol-3-phosphate -> pmet_HMR_0523 in the cytosol. (arm), encoded by GPAM or GPAT3 or GPAT4 or GPAT2.
- (8Z,11Z,14Z,17Z)-eicosatetraenoyl-CoA + sn-glycerol-3-phosphate -> pmet_HMR_0524 in the cytosol. (arm), encoded by GPAM or GPAT3 or GPAT4 or GPAT2.
- (5Z,8Z,11Z,14Z,17Z)-eicosapentaenoyl-CoA + sn-glycerol-3-phosphate -> pmet_HMR_0525 in the cytosol. (arm), encoded by GPAM or GPAT3 or GPAT4 or GPAT2.
- (7Z,10Z,13Z,16Z,19Z)-docosapentaenoyl-CoA + sn-glycerol-3-phosphate -> pmet_HMR_0526 in the cytosol. (arm), encoded by GPAM or GPAT3 or GPAT4 or GPAT2.
- (9Z,12Z,15Z,18Z,21Z)-tetracosapentaenoyl-CoA + sn-glycerol-3-phosphate -> pmet_HMR_0527 in the cytosol. (arm), encoded by GPAM or GPAT3 or GPAT4 or GPAT2.
- (6Z,9Z,12Z,15Z,18Z,21Z)-tetracosahexaenoyl-CoA + sn-glycerol-3-phosphate -> pmet_HMR_0528 in the cytosol. (arm), encoded by GPAM or GPAT3 or GPAT4 or GPAT2.
- (4Z,7Z,10Z,13Z,16Z,19Z)-docosahexaenoyl-CoA + sn-glycerol-3-phosphate -> pmet_HMR_0529 in the cytosol. (arm), encoded by GPAM or GPAT3 or GPAT4 or GPAT2.
- (11Z,14Z,17Z)-eicosatrienoyl-CoA + sn-glycerol-3-phosphate -> pmet_HMR_0530 in the cytosol. (arm), encoded by GPAM or GPAT3 or GPAT4 or GPAT2.
- 13,16,19-docosatrienoyl-CoA + sn-glycerol-3-phosphate -> pmet_HMR_0531 in the cytosol. (arm), encoded by GPAM or GPAT3 or GPAT4 or GPAT2.
- 10,13,16,19-docosatetraenoyl-CoA + sn-glycerol-3-phosphate -> pmet_HMR_0532 in the cytosol. (arm), encoded by GPAM or GPAT3 or GPAT4 or GPAT2.
- 12,15,18,21-tetracosatetraenoyl-CoA + sn-glycerol-3-phosphate -> pmet_HMR_0533 in the cytosol. (arm), encoded by GPAM or GPAT3 or GPAT4 or GPAT2.
- linoleoyl-CoA + sn-glycerol-3-phosphate -> pmet_HMR_0534 in the cytosol. (arm), encoded by GPAM or GPAT3 or GPAT4 or GPAT2.
- gamma-linolenoyl-CoA + sn-glycerol-3-phosphate -> pmet_HMR_0535 in the cytosol. (arm), encoded by GPAM or GPAT3 or GPAT4 or GPAT2.
- dihomo-gamma-linolenoyl-CoA + sn-glycerol-3-phosphate -> pmet_HMR_0536 in the cytosol. (arm), encoded by GPAM or GPAT3 or GPAT4 or GPAT2.
- arachidonyl-CoA + sn-glycerol-3-phosphate -> pmet_HMR_0537 in the cytosol. (arm), encoded by GPAM or GPAT3 or GPAT4 or GPAT2.
- (7Z,10Z,13Z,16Z)-docosatetraenoyl-CoA + sn-glycerol-3-phosphate -> pmet_HMR_0538 in the cytosol. (arm), encoded by GPAM or GPAT3 or GPAT4 or GPAT2.
- (9Z,12Z,15Z,18Z)-tetracosatetraenoyl-CoA + sn-glycerol-3-phosphate -> pmet_HMR_0539 in the cytosol. (arm), encoded by GPAM or GPAT3 or GPAT4 or GPAT2.
- (6Z,9Z,12Z,15Z,18Z)-tetracosapentaenoyl-CoA + sn-glycerol-3-phosphate -> pmet_HMR_0540 in the cytosol. (arm), encoded by GPAM or GPAT3 or GPAT4 or GPAT2.
- (4Z,7Z,10Z,13Z,16Z)-docosapentaenoyl-CoA + sn-glycerol-3-phosphate -> pmet_HMR_0541 in the cytosol. (arm), encoded by GPAM or GPAT3 or GPAT4 or GPAT2.
- (11Z,14Z)-eicosadienoyl-CoA + sn-glycerol-3-phosphate -> pmet_HMR_0542 in the cytosol. (arm), encoded by GPAM or GPAT3 or GPAT4 or GPAT2.
- (13Z,16Z)-docosadienoyl-CoA + sn-glycerol-3-phosphate -> pmet_HMR_0543 in the cytosol. (arm), encoded by GPAM or GPAT3 or GPAT4 or GPAT2.
- 10,13,16-docosatrienoyl-CoA + sn-glycerol-3-phosphate -> pmet_HMR_0544 in the cytosol. (arm), encoded by GPAM or GPAT3 or GPAT4 or GPAT2.
- H2O + phosphatidate-LD-TAG pool -> pmet_HMR_0596 in the cytosol. (arm), encoded by PLPP1 or LPIN2 or PLPPR2 or PLPPR4 or PLPPR3 or LPIN3 or LPIN1 or PLPP2 or PLPP5 or PLPP3 or PLPP4.
- 1-acylglycerol-LD-TG1 pool [cytosol] + ATP [cytosol] + 7.78089e-07 prot_Q53H12 [extracellular] -> 1-acylglycerol-3P-LD-TG1 pool [cytosol] + ADP [cytosol]. (No1), encoded by AGK.
- 1-acylglycerol-3P-LD-TG1 pool + acyl-CoA-LD-TG2 pool -> pmet_HMR_0588 in the cytosol. (arm), encoded by ABHD5 or AGPAT4 or MBOAT2 or AGPAT5 or AGPAT3 or AGPAT2 or MBOAT1 or LCLAT1 or AGPAT1.
- 1-acylglycerol-LD-PC pool [cytosol] + ATP [cytosol] + 7.78089e-07 prot_Q53H12 [extracellular] -> 1-acylglycerol-3P-LD-PC pool [cytosol] + ADP [cytosol]. (No1), encoded by AGK.
- 1-acylglycerol-LD-PE pool [cytosol] + ATP [cytosol] + 7.78089e-07 prot_Q53H12 [extracellular] -> 1-acylglycerol-3P-LD-PE pool [cytosol] + ADP [cytosol]. (No1), encoded by AGK.
- 1-acylglycerol-LD-PS pool [cytosol] + ATP [cytosol] + 7.78089e-07 prot_Q53H12 [extracellular] -> 1-acylglycerol-3P-LD-PS pool [cytosol] + ADP [cytosol]. (No1), encoded by AGK.
- 1-acylglycerol-LD-PI pool [cytosol] + ATP [cytosol] + 7.78089e-07 prot_Q53H12 [extracellular] -> 1-acylglycerol-3P-LD-PI pool [cytosol] + ADP [cytosol]. (No1), encoded by AGK.
- 1-acylglycerol-LD-SM pool [cytosol] + ATP [cytosol] + 7.78089e-07 prot_Q53H12 [extracellular] -> 1-acylglycerol-3P-LD-SM pool [cytosol] + ADP [cytosol]. (No1), encoded by AGK.
- ethanolamine-phosphate [cytosol] + H2O [cytosol] + 0.00135899 prot_Q8TBG4 [extracellular] -> acetaldehyde [cytosol] + NH3 [cytosol] + Pi [cytosol]. (No1), encoded by ETNPPL.
- DHAP + H2O -> pmet_HMR_4390 in the extracellular. (arm), encoded by ALPL or ALPP or ALPG or ALPI.
- H2O + PC-LD pool -> pmet_HMR_5254 in the lysosome. (arm), encoded by PLA2G10 or PLA2G3 or PLA2G4C or PLA2G4A or PLA2G2D or PLA2G12A or PLA2G5 or PLA2G2F or PLA2G4D or PLB1 or PLA2G4F or JMJD7-PLA2G4B or PLA2G1B or PLAAT3 or PLA2G6 or PLA2G2C or PLA2G2A or PLA2G2E or PLA2G4B.
- 1-alkyl-2-acylglycerol + CDP-ethanolamine -> pmet_HMR_7599 in the cytosol. (arm), encoded by CEPT1 or SELENOI.
- glycerol + NADP+ -> pmet_HMR_0453_REV in the cytosol. (reversible) (arm), encoded by AKR1B1 or AKR1A1 or ADH6 or ADH1A or ADH7 or ADH1B or ADH5 or AKR1B10 or ADH1C.
- glycerone + Pi -> pmet_HMR_4390_REV in the extracellular. (reversible) (arm), encoded by ALPL or ALPP or ALPG or ALPI.

Genes: AKR1B1, AKR1A1, ADH6, ADH1A, ADH7, ADH1B, ADH5, AKR1B10, ADH1C, ALDH3A2, ALDH2, ALDH1B1, ALDH9A1, ALDH7A1, GPAM, GPAT3, GPAT4, GPAT2, ABHD5, AGPAT4, MBOAT2, AGPAT5, AGPAT3, AGPAT2, MBOAT1, LCLAT1, AGPAT1, PLPP1, LPIN2, PLPPR2, PLPPR4, PLPPR3, LPIN3, LPIN1, PLPP2, PLPP5, PLPP3, PLPP4, AGK, ETNPPL, ALPL, ALPP, ALPG, ALPI, PLA2G10, PLA2G3, PLA2G4C, PLA2G4A, PLA2G2D, PLA2G12A, PLA2G5, PLA2G2F, PLA2G4D, PLB1, PLA2G4F, JMJD7-PLA2G4B, PLA2G1B, PLAAT3, PLA2G6, PLA2G2C, PLA2G2A, PLA2G2E, PLA2G4B, CEPT1, SELENOI

Subsystem: Glycerolipid metabolism